Peptide metabolism in Streptococcus pneumoniae GA43264
Subsystem of AGORA2 Streptococcus pneumoniae GA43264, a genome-scale metabolic model of Streptococcus pneumoniae GA43264, version 2.01. It holds 18 reactions and 2 genes.

1. Hydrolysis of L-alanyl-L-aspartate, EC 3.4.11.23
   L-alanyl-L-aspartate + H2O <-> L-alanine + L-aspartate  (cytosol)
   Genes: CN16_RS08775 or CN16_RS04240

2. Hydrolysis of L-alanyl-L-glutamine, EC 3.4.11.23
   L-alanyl-L-glutamine + H2O <-> L-alanine + L-glutamine  (cytosol)
   Genes: CN16_RS08775 or CN16_RS04240

3. Hydrolysis of L-alanyl-L-glutamate, EC 3.4.11.23
   L-alanyl-L-glutamate + H2O <-> L-alanine + L-glutamate  (cytosol)
   Genes: CN16_RS08775 or CN16_RS04240

4. Hydrolysis of L-alanylglycine, EC 3.4.11.23
   L-alanylglycine + H2O <-> L-alanine + Glycine  (cytosol)
   Genes: CN16_RS08775 or CN16_RS04240

5. Hydrolysis of L-alanyl-L-histidine, EC 3.4.11.23
   L-alanyl-L-histidine + H2O <-> L-alanine + L-histidine  (cytosol)
   Genes: CN16_RS08775 or CN16_RS04240

6. Hydrolysis of L-alanyl-L-leucine, EC 3.4.11.23
   L-alanyl-L-leucine + H2O <-> L-alanine + L-leucine  (cytosol)
   Genes: CN16_RS08775 or CN16_RS04240

7. Hydrolysis of L-alanyl-L-threonine, EC 3.4.11.23
   L-alanyl-L-threonine + H2O <-> L-alanine + L-threonine  (cytosol)
   Genes: CN16_RS08775 or CN16_RS04240

8. Hydrolysis of L-methionyl-L-alanine, EC 3.4.11.23
   H2O + L-methionyl-L-alanine <-> L-alanine + L-methionine  (cytosol)
   Genes: CN16_RS08775 or CN16_RS04240

9. Hydrolysis of Glycyl-L-methionine, EC 3.4.11.23
   Glycyl-L-methionine + H2O <-> Glycine + L-methionine  (cytosol)
   Genes: CN16_RS08775 or CN16_RS04240

10. Hydrolysis of Glycyl-L-asparagine, EC 3.4.11.23
   Glycyl-L-asparagine + H2O <-> L-asparagine + Glycine  (cytosol)
   Genes: CN16_RS08775 or CN16_RS04240

11. Hydrolysis of Glycyl-L-aspartate, EC 3.4.11.23
   Glycyl-L-aspartate + H2O <-> L-aspartate + Glycine  (cytosol)
   Genes: CN16_RS08775 or CN16_RS04240

12. Hydrolysis of Glycyl-L-glutamine, EC 3.4.11.23
   Glycyl-L-glutamine + H2O <-> L-glutamine + Glycine  (cytosol)
   Genes: CN16_RS08775 or CN16_RS04240

13. Hydrolysis of Glycyl-L-glutamate, EC 3.4.11.23
   Glycyl-L-glutamate + H2O <-> L-glutamate + Glycine  (cytosol)
   Genes: CN16_RS08775 or CN16_RS04240

14. Hydrolysis of Glycylleucine, EC 3.4.11.2
   Glycylleucine + H2O <-> Glycine + L-leucine  (cytosol)
   Genes: CN16_RS08775 or CN16_RS04240

15. Hydrolysis of Glycylphenylalanine, EC 3.4.11.2
   Glycylphenylalanine + H2O <-> Glycine + L-phenylalanine  (cytosol)
   Genes: CN16_RS08775 or CN16_RS04240

16. Hydrolysis of Prolylglycine, EC 3.4.13.18
   Glycylproline + H2O <-> Glycine + L-proline  (cytosol)
   Genes: CN16_RS08775 or CN16_RS04240

17. Hydrolysis of Glycyl-L-tyrosine, EC 3.4.11.23
   Glycyl-L-tyrosine + H2O <-> Glycine + L-tyrosine  (cytosol)
   Genes: CN16_RS08775 or CN16_RS04240

18. Gly-Cys aminopeptidase
   Gly-Cys + H2O -> L-cysteine + Glycine  (cytosol)
   Genes: CN16_RS08775 or CN16_RS04240

Genes: CN16_RS08775, CN16_RS04240